Pantothenate and CoA biosynthesis in Capnocytophaga gingivalis
Subsystem of 1017.4 (emmamglass/PATHGENN), a genome-scale metabolic model of Capnocytophaga gingivalis. It holds 11 reactions and 9 genes.
The model file names no subsystems; reactions are grouped by the subsystem or pathway that their identifiers have in BiGG, VMH, KEGG or MetaCyc, so a group may be only a fragment of its pathway.
Gene identifiers with a prefix, such as cgh:CGC50_00755, appear to be sequence matches in KEGG and can belong to other species.

- H2O + 3-Methyl-2-oxobutanoate + 5-10-Methylenetetrahydrofolate <-> Tetrahydrofolate + 2-Dehydropantoate in the cytosol. 3-CH3-2-OXOBUTANOATE-OH-CH3-XFER-RXN (EC 2.1.2.11), encoded by cgh:CGC50_00755.
- NADP + Pantoate <-> NADPH + H+ + 2-Dehydropantoate in the cytosol. (R)-Pantoate:NADP+ 2-oxidoreductase (EC 1.1.1.169), encoded by llu:AKJ09_00304.
- Pantetheine + ATP <-> Phosphopantetheine + ADP + H+ in the cytosol. ATP:pantothenate 4'-phosphotransferase (EC 2.7.1.33, 2.7.1.34), encoded by cgh:CGC50_01415.
- H2O + ACP <-> apo-ACP + 2 H+ + Phosphopantetheine in the cytosol. [Acyl-carrier-protein] 4'-pantetheine-phosphohydrolase (EC 3.1.4.14), encoded by cgh:CGC50_03825.
- ATP + Phosphopantetheine -> PPi + Dephospho-CoA in the cytosol. Pantetheine-Phosphate Adenylyltransferase (EC 2.7.7.3), encoded by cgh:CGC50_09995.
- Dephospho-CoA + ATP -> ADP + CoA + H+ in the cytosol. Dephospho-Coa Kinase (EC 2.7.1.24), encoded by pdt:Prede_1602 or cgh:CGC50_01710.
- apo-ACP + CoA <-> Adenosine 3-5-bisphosphate + ACP in the cytosol. CoA:apo-[acyl-carrier-protein] pantetheinephosphotransferase (EC 2.7.8.-, 2.7.8.7), encoded by cgh:CGC50_10065.
- ATP + PAN <-> 4-phosphopantothenate + ADP + H+ in the cytosol. ATP:pantothenate 4'-phosphotransferase (EC 2.7.1.33), encoded by cgh:CGC50_01415.
- 4-phosphopantothenate + CTP + L-Cysteine -> PPi + CMP + 2 H+ + (R)-4'-Phosphopantothenoyl-L-cysteine in the cytosol. (R)-4'-Phosphopantothenate:L-Cysteine Ligase (EC 6.3.2.5), encoded by cgh:CGC50_06020.
- N-Pantothenoylcysteine + ATP <-> (R)-4'-Phosphopantothenoyl-L-cysteine + ADP + H+ in the cytosol. ATP:pantothenate 4'-phosphotransferase (EC 2.7.1.33), encoded by cgh:CGC50_01415.
- (R)-4'-Phosphopantothenoyl-L-cysteine + H+ -> CO2 + Phosphopantetheine in the cytosol. N-[(R)-4'-Phosphopantothenoyl]-L-cysteine carboxy-lyase (EC 4.1.1.36), encoded by cgh:CGC50_06020.

Genes: cgh:CGC50_00755, cgh:CGC50_10065, pdt:Prede_1602, cgh:CGC50_01710, cgh:CGC50_01415, cgh:CGC50_03825, cgh:CGC50_09995, cgh:CGC50_06020, llu:AKJ09_00304